One subsystem of 2014_05_20_model (marichards/methanococcus), a genome-scale metabolic model of an organism or community that the file does not name: 11 reactions and 29 genes.
The model file names no subsystems; reactions are grouped by the subsystem or pathway that their identifiers have in BiGG, VMH, KEGG or MetaCyc, so a group may be only a fragment of its pathway.

reaction | equation | compartment | EC | gene rule | PMID
(2R)-O-phospho-3-sulfolactate sulfo-lyase | Sulfite + Phosphoenolpyruvate -> 2R-Phosphosulfolactate | cytosol | 4.4.1.19 | mmp0273 | -
D-Fructose-1,6-bisphosphate D-glyceraldehyde-3-phosphate-lyase | D-fructose-1_6-bisphosphate <-> Glycerone-phosphate + Glyceraldehyde3-phosphate | cytosol | 4.1.2.13 | mmp0293 | -
D-Fructose-1,6-bisphosphate 1-phosphohydrolase | H2O + D-fructose-1_6-bisphosphate -> H + Phosphate + D-fructose-6-phosphate | cytosol | 3.1.3.11 | mmp0317 | -
5,10-Methenyltetrahydromethanopterin 10-hydrolase (decyclizing) | H2O + 5_10-Methenyltetrahydromethanopterin <-> H + 5-Formyl-H4MPT | cytosol | 3.5.4.27 | mmp1191 | -
Formylmethanofuran:5,6,7,8-tetrahydromethanopterin | Methanofuran + 5-Formyl-H4MPT <-> H + H4MPT + Formylmethanofuran | cytosol | 2.3.1.101 | mmp1609 | -
5-Methyl-5,6,7,8-tetrahydromethanopterin:2-mercaptoethanesulfonate | 5-Methyl-H4MPT [cytosol] + CoM [cytosol] + 2 Na [cytosol] <-> Methyl_CoM [cytosol] + H4MPT [cytosol] + 2 Na [extracellular space] | several | 2.1.1.86 | mmp1565 or (mmp1564 or mmp1565) or mmp1567 or mmp1563 or mmp1562 or mmp1566 or mmp1560 or mmp1561 | -
2-(Methylthio)ethanesulfonate:N-(7-thioheptanoyl)-3-O- | Methyl_CoM + HTP <-> CoM-S-S-CoB + EX_Methane | cytosol | 2.8.4.1 | mmp1555 or mmp1559 or mmp1558 | -
Coenzyme B:coenzyme M:methanophenazine oxidoreductase | CoM-S-S-CoB + Dihydromethanophenazine -> CoM + Methanophenazine + HTP | cytosol | 1.8.98.1 | (mmp01054 or mmp01154) or (mmp01155 or mmp01053) or (mmp01697 or mmp0825) | -
rxn03899 | H2O + NAD + CH33NO -> NADH + O2 + CH33N | cytosol | 1.14.13.148, 1.14.13.8 | - | -
Hydrogen:(acceptor) oxidoreductase | H2 + Coenzyme_F420 <-> Reduced_coenzyme_F420 | cytosol | 1.12.98.1 | mmp820 or mmp1385 or mmp817 or mmp818 or mmp1384 or mmp1382 | -
5,10-Methylenetetrahydromethanopterin:coenzyme-F420 oxidoreductase | Reduced_coenzyme_F420 + 5_10-Methylenetetrahydromethanopterin <-> 5-Methyl-H4MPT + Coenzyme_F420 | cytosol | 1.5.98.2, 1.5.99.11 | mmp0058 | -

Genes: mmp0273, mmp0293, mmp1565, mmp1564, mmp1567, mmp1563, mmp1562, mmp1566, mmp1560, mmp1561, mmp01054, mmp01154, mmp01155, mmp01053, mmp01697, mmp0825, mmp820, mmp1385, mmp817, mmp818, mmp1384, mmp1382, mmp0058, mmp1555, mmp1559, mmp1558, mmp0317, mmp1191, mmp1609

Subsystem: Methane metabolism